BY (cumbof/muODE): polyphosphate metabolism
Organism: an organism or community that the file does not name
3 reactions and 1 gene.

1. polyphosphate kinase (rxn00104_c0), EC 2.7.4.1
   PPi + ATP <-> ADP + Triphosphate  (cytosol)
   Genes: CM170637_1_4894

2. Guanosine 3'-diphosphate 5'-triphosphate 5'-phosphohydrolase (rxn02449_c0), EC 3.6.1.40
   H2O + Guanosine 5'-triphosphate,3'-diphosphate -> Phosphate + H+ + Guanosine 3',5'-bis(diphosphate)  (cytosol)
   KEGG R03409; MetaNetX MNXR100099

3. polyphosphate kinase (rxn09176_c0), EC 2.7.4.1
   Phosphate + ATP -> PPi + ADP  (cytosol)
   Genes: CM170637_1_4894